Folate biosynthesis in Gardnerella vaginalis JCP8108
Subsystem of 1261066.4 (emmamglass/Gardnerella_Pangenome), a genome-scale metabolic model of Gardnerella vaginalis JCP8108. It holds 10 reactions and 5 genes.
The model file names no subsystems; reactions are grouped by the subsystem or pathway that their identifiers have in BiGG, VMH, KEGG or MetaCyc, so a group may be only a fragment of its pathway.
Gene identifiers with a prefix, such as ful:C4N20_06915, appear to be sequence matches in KEGG and can belong to other species.

1. Gtp 8,9-Hydrolase (rxn00302_c), EC 3.5.4.16
   H2O + GTP => Formamidopyrimidine nucleoside triphosphate + H+  (cytosol)
   Genes: ful:C4N20_06915

2. Formamidopyrimidine Nucleoside Triphosphate Amidohydrolase (rxn03419_c), EC 3.5.4.16
   H2O + Formamidopyrimidine nucleoside triphosphate <=> 2,5-Diaminopyrimidine nucleoside triphosphate + Formate + H+  (cytosol)
   Genes: ful:C4N20_06915

3. 2,5-Diaminopyrimidine Nucleoside Triphosphate Mutase (rxn03421_c), EC 3.5.4.16
   2,5-Diaminopyrimidine nucleoside triphosphate <=> 2,5-Diamino-6-(5'-triphosphoryl-3',4'-trihydroxy-2'-oxopentyl)- amino-4-oxopyrimidine  (cytosol)
   Genes: ful:C4N20_06915

4. 2-Amino-4-Hydroxy-6-(Erythro-1,2,3-Trihydroxypropyl) Dihydropteridine Triphosphate Hydrolase (rxn03174_c), EC 3.5.4.16
   2,5-Diamino-6-(5'-triphosphoryl-3',4'-trihydroxy-2'-oxopentyl)- amino-4-oxopyrimidine => 7,8-Dihydroneopterin 3'-triphosphate + H2O  (cytosol)
   Genes: ful:C4N20_06915

5. Dihydroneopterin Aldolase (rxn30368_c), EC 4.1.2.25
   Dihydroneopterin <=> Glycolaldehyde + 6-hydroxymethyl dihydropterin  (cytosol)
   Genes: gvh:HMPREF9231_1112

6. 2-amino-4-hydroxy-6-hydroxymethyldihydropteridine diphosphokinase (rxn30396_c), EC 2.7.6.3
   6-hydroxymethyl dihydropterin + ATP <=> 2-Amino-4-hydroxy-6-hydroxymethyl-7-8-dihydropteridinediphosphate + AMP + 2 H+  (cytosol)
   Genes: gvh:HMPREF9231_1112

7. Aminodeoxychorismate Synthase (rxn20499_c), EC 2.6.1.85
   L-Glutamine + Chorismate <=> ADC + L-Glutamate  (cytosol)
   Genes: rha:RHA1_ro06665 or hco:LOKO_02855

8. Folylpolyglutamate synthase (rxn30129_c), EC 6.3.2.17
   ATP + L-Glutamate + Tetrahydrofolate <=> THF-L-glutamate + ADP + Phosphate + H+  (cytosol)
   Genes: gvg:HMPREF0421_21186

9. Tetrahydrofolyl-[Glu](n):L-glutamate gamma-ligase (ADP-forming) (rxn15454_c), EC 6.3.2.17
   ATP + L-Glutamate <=> ADP + Phosphate + THF-L-glutamate  (cytosol)
   Genes: gvg:HMPREF0421_21186

10. 7,8-dihydrofolate synthetase (rxn19488_c), EC 6.3.2.12, 6.3.2.17
   Dihydropteroate + ATP + L-Glutamate => ADP + Phosphate + H+ + Dihydrofolate  (cytosol)
   Genes: gvg:HMPREF0421_21186